Geraniol degradation in Escherichia coli P12b
Subsystem of Path2Models BMID000000142468, a genome-scale metabolic model of Escherichia coli P12b. It holds 4 reactions and 4 genes.
The model assigns no subsystems; reactions are grouped by the KEGG pathway of their KEGG reaction, so a group may be only a fragment of its pathway. Arrows are two-way because the pipeline did not curate directions.

reaction | equation | compartment | EC | gene rule | PMID
3-methylcrotonyl-CoA:acetyl-CoA C-acyltransferase | CoA + 5-methyl-3-oxo-4-hexenoyl-CoA ⇌ acetyl-CoA(4-) + 3-methylbut-2-enoyl-CoA | intracellular | 2.3.1.16 | P12B_c2435 | -
7-methyl-3-oxo-6-octenoyl-CoA:acetyl-CoA C-acyltransferase | CoA + 7-methyl-3-oxooct-6-enoyl-CoA OK ⇌ acetyl-CoA(4-) + 5-methylhex-4-enoyl-CoA | intracellular | 2.3.1.-, 2.3.1.16 | P12B_c2435 | -
3-hydroxy-5-methylhex-4-enoyl-CoA:NAD+ oxidoreductase | H(+) + NADH(2-) + 5-methyl-3-oxo-4-hexenoyl-CoA ⇌ 3-hydroxy-5-methylhex-4-enoyl-CoA + NAD(+) | intracellular | 1.1.1.35 | P12B_c2434 or P12B_c3968 | -
3-hydroxy-5-methylhex-4-enoyl-CoA hydro-lyase | H2O + (2E)-5-methylhexa-2,4-dienoyl-CoA ⇌ 3-hydroxy-5-methylhex-4-enoyl-CoA | intracellular | 4.2.1.-, 4.2.1.17 | P12B_c1733 or P12B_c2434 or P12B_c3968 | -